De Novo Triacylglycerol Biosynthesis TG(22:0/10:0/19:0) (SMP0026540, PW027415)

Organism: Homo sapiens
Category: Metabolic

Description
A triglyceride (TG, triacylglycerol, TAG, or triacylglyceride) is an ester derived from glycerol and three fatty acids. Triglycerides are the main constituents of body fat in humans and other animals, as well as vegetable fat. They are also present in the blood to enable the bidirectional transference of adipose fat and blood glucose from the liver, and are a major component of human skin oils. (Wikipedia) De novo biosynthesis of triglycerides is also known as the phosphatidic acid pathway, and it is mainly associated with the liver and adipose tissue. All membrane-localized enzymes are coloured dark green in the image. First, dihydroxyacetone phosphate (or glycerone phosphate) from glycolysis is used by the cytosolic enzyme glycerol-3-phosphate dehydrogenase [NAD(+)] to synthesize sn-glycerol 3-phosphate. Second, the mitochondrial outer membrane enzyme glycerol-3-phosphate acyltransferase esterifies an acyl-group to the sn-1 position of sn-glycerol 3-phosphate to form 1-acyl-sn-glycerol 3-phosphate (lysophosphatidic acid or LPA). The next three steps are localized to the endoplasmic reticulum membrane. The enzyme 1-acyl-sn-glycerol-3-phosphate acyltransferase converts LPA into phosphatidic acid (1,2-diacyl-sn-glycerol 3-phosphate) by esterifying an acyl-group to the sn-2 position of the glycerol backbone. Next, magnesium-dependent phosphatidate phosphatase catalyzes the conversion of phosphatidic acid into diacylglycerol. Last, the enzyme diacylglycerol O-acyltransferase synthesizes triacylglycerol from diacylglycerol and a fatty acyl-CoA.

Proteins
Glycerol-3-phosphate acyltransferase 1, mitochondrial (GPAM, Q9HCL2); Glycerol-3-phosphate dehydrogenase [NAD(+)], cytoplasmic (GPD1, P21695); 1-acyl-sn-glycerol-3-phosphate acyltransferase alpha (AGPAT1, Q99943); Diacylglycerol O-acyltransferase 1 (DGAT1, O75907); Phosphatidate phosphatase LPIN1 (LPIN1, Q14693)

Metabolites
Coenzyme A; DG(22:0/10:0/0:0); Decanoyl-CoA; Dihydroxyacetone phosphate; Docosanoyl-CoA; Glycerol 3-phosphate; Hydrogen Ion; LPA(22:0/0:0); NAD; NADH; Nonadecanoyl-CoA; PA(22:0/10:0); Phosphate; TG(22:0/10:0/19:0); Water

Reactions
1. NADH + Dihydroxyacetone phosphate + Hydrogen Ion => NAD + Glycerol 3-phosphate; enzyme: Glycerol-3-phosphate dehydrogenase [NAD(+)], cytoplasmic (GPD1)
2. Docosanoyl-CoA + Glycerol 3-phosphate => Coenzyme A + LPA(22:0/0:0); enzyme: Glycerol-3-phosphate acyltransferase 1, mitochondrial (GPAM)
3. Decanoyl-CoA + LPA(22:0/0:0) => Coenzyme A + PA(22:0/10:0); enzyme: 1-acyl-sn-glycerol-3-phosphate acyltransferase alpha (AGPAT1)
4. Water + PA(22:0/10:0) => DG(22:0/10:0/0:0) + Phosphate; enzyme: Phosphatidate phosphatase LPIN1 (LPIN1)
5. DG(22:0/10:0/0:0) + Nonadecanoyl-CoA => Coenzyme A + TG(22:0/10:0/19:0); enzyme: Diacylglycerol O-acyltransferase 1 (DGAT1)

Linked pathways
Glycolysis via Dihydroxyacetone phosphate

References
PMID 18238778, PMID 21873652, PMID 16214399, PMID 8944226, PMID 24549054, PMID 7772607, PMID 14702039, PMID 17974005